model_iRV930 (hongzhonglu/AlphaGEM): One carbon pool by folate
Organism: an organism or community that the file does not name
26 reactions and 13 genes.

1. 5,10-Methylenetetrahydrofolate+NAD+<=>5,10-Methenyltetrahydrofolate+NADH (R01218_C24__mito), EC 1.5.1.15
   NAD+ + 5,10-Methylenetetrahydrofolate <-> 5,10-Methenyltetrahydrofolate + NADH  (mitochondrial)
   Genes: CAALFM_C404720WA

2. 5,10-Methylenetetrahydrofolate+NADP+<=>5,10-Methenyltetrahydrofolate+NADPH (R01220_C24__mito), EC 1.5.1.5
   5,10-Methylenetetrahydrofolate + NADP+ <-> NADPH + 5,10-Methenyltetrahydrofolate  (mitochondrial)
   Genes: MIS11 or MIS12

3. ATP+Folinicacid+H+=>ADP+Orthophosphate+5,10-Methenyltetrahydrofolate (R02301_C25__cyto), EC 6.3.3.2
   Folinic acid + ATP + H+ -> ADP + 5,10-Methenyltetrahydrofolate + Orthophosphate  (CYTOPLASM)
   Genes: CAALFM_C102020WA

4. 5'-Phosphoribosylglycinamide+5,10-Methenyltetrahydrofolate+H2O<=>5'-Phosphoribosyl-N-formylglycinamide+Tetrahydrofolate (R04326_C25__cyto), EC 2.1.2.2
   5\\'-Phosphoribosylglycinamide + 5,10-Methenyltetrahydrofolate + H2O <-> Tetrahydrofolate + 5\\'-Phosphoribosyl-N-formylglycinamide + H+  (CYTOPLASM)
   Genes: ADE8

5. Tetrahydrofolate+NADP+<=>Dihydrofolate+NADPH+H+ (R00939_C25__cyto), EC 1.5.1.3
   Tetrahydrofolate + NADP+ <-> Dihydrofolate + NADPH + H+  (CYTOPLASM)
   Genes: DFR1

6. Tetrahydrofolate+NAD+<=>Dihydrofolate+NADH+H+ (R00936_C25__cyto), EC 1.5.1.3
   Tetrahydrofolate + NAD+ <-> Dihydrofolate + NADH + H+  (CYTOPLASM)
   Genes: DFR1

7. Dihydrofolate+NAD+<=>Folate+NADH+H+ (R02235_C25__cyto), EC 1.5.1.3
   Dihydrofolate + NAD+ <-> NADH + H+ + Folate  (CYTOPLASM)
   Genes: DFR1

8. Tetrahydrofolate+2NADP+<=>Folate+2NADPH+2H+ (R00940_C25__cyto), EC 1.5.1.3
   Tetrahydrofolate + 2 NADP+ <-> 2 NADPH + 2 H+ + Folate  (CYTOPLASM)
   Genes: DFR1

9. Folate+2NADH+2H+=>Tetrahydrofolate+2NAD+ (R00937_C25__cyto), EC 1.5.1.3
   2 NADH + 2 H+ + Folate -> Tetrahydrofolate + 2 NAD+  (CYTOPLASM)
   Genes: DFR1

10. Tetrahydrofolate+Formate+ATP<=>ADP+Orthophosphate+10-Formyltetrahydrofolate (R00943_C25__cyto), EC 6.3.4.3
   Tetrahydrofolate + Formate + ATP <-> ADP + Orthophosphate + 10-Formyltetrahydrofolate  (CYTOPLASM)
   Genes: MIS12 or MIS11

11. 10-Formyltetrahydrofolate+1-(5'-Phosphoribosyl)-5-amino-4-imidazolecarboxamide<=>Tetrahydrofolate+1-(5'-Phosphoribosyl)-5-formamido-4-imidazolecarboxamide (R04560_C25__cyto), EC 2.1.2.3
   1-(5\\'-Phosphoribosyl)-5-amino-4-imidazolecarboxamide + 10-Formyltetrahydrofolate <-> Tetrahydrofolate + 1-(5\\'-Phosphoribosyl)-5-formamido-4-imidazolecarboxamide  (CYTOPLASM)
   Genes: ADE17

12. 10-Formyltetrahydrofolate+5'-Phosphoribosylglycinamide<=>Tetrahydrofolate+5'-Phosphoribosyl-N-formylglycinamide (R04325_C25__cyto), EC 2.1.2.2
   5\\'-Phosphoribosylglycinamide + 10-Formyltetrahydrofolate <-> Tetrahydrofolate + 5\\'-Phosphoribosyl-N-formylglycinamide  (CYTOPLASM)
   Genes: ADE8

13. 5,10-Methenyltetrahydrofolate+H2O<=>10-Formyltetrahydrofolate+H+ (R01655_C25__cyto), EC 3.5.4.9
   5,10-Methenyltetrahydrofolate + H2O <-> H+ + 10-Formyltetrahydrofolate  (CYTOPLASM)
   Genes: MIS12 or MIS11

14. Dihydrofolate+NADP+<=>Folate+NADPH+H+ (R02236_C25__cyto), EC 1.5.1.3
   Dihydrofolate + NADP+ <-> NADPH + H+ + Folate  (CYTOPLASM)
   Genes: DFR1

15. 5,10-Methylenetetrahydrofolate+NADP+<=>5,10-Methenyltetrahydrofolate+NADPH (R01220_C25__cyto), EC 1.5.1.5
   5,10-Methylenetetrahydrofolate + NADP+ <-> NADPH + 5,10-Methenyltetrahydrofolate  (CYTOPLASM)
   Genes: MIS11 or MIS12

16. Folinicacid<=>5,10-Methenyltetrahydrofolate+H2O (R02300_C25__cyto), EC 2.1.2.10
   Folinic acid + H+ <-> 5,10-Methenyltetrahydrofolate + H2O  (CYTOPLASM)
   Genes: GCV1

17. 5-Methyltetrahydrofolate+NAD+<=>5,10-Methylenetetrahydrofolate+NADH+H+ (R07168_C25__cyto), EC 1.5.1.20
   5-Methyltetrahydropteroyltri-L-glutamate + NAD+ <-> NADH + 5 H+ + 5,10-methylenetetrahydropteroyl tri-L-glutamate  (CYTOPLASM)
   Genes: CAALFM_C210460CA or MET13

18. 5,10-Methylenetetrahydrofolate+Glycine+H2O<=>Tetrahydrofolate+L-Serine (R00945_C25__cyto), EC 2.1.2.1
   Glycine + 4 H+ + 5,10-methylenetetrahydropteroyl tri-L-glutamate + H2O <-> L-Serine + Tetrahydropteroyltri-L-glutamate  (CYTOPLASM)
   Genes: SHM1 or SHM2

19. 5-Methyltetrahydrofolate+NADP+<=>5,10-Methylenetetrahydrofolate+NADPH+H+ (R01224_C25__cyto), EC 1.5.1.20
   NADP+ + 5-Methyltetrahydrofolate <-> NADPH + 5,10-Methylenetetrahydrofolate + H+  (CYTOPLASM)
   Genes: CAALFM_C210460CA or MET13

20. dUMP+5,10-Methylenetetrahydrofolate=>Dihydrofolate+dTMP (R02101_C25__cyto), EC 2.1.1.45
   5,10-Methylenetetrahydrofolate + dUMP -> Dihydrofolate + dTMP  (CYTOPLASM)
   Genes: TMP1

21. Dihydrofolate+NADP+<=>Folate+NADPH+H+ (R02236_C24__mito), EC 1.5.1.3
   Dihydrofolate + NADP+ <-> NADPH + Folate + H+  (mitochondrial)
   Genes: DFR1

22. Folate+2NADH+2H+=>Tetrahydrofolate+2NAD+ (R00937_C24__mito), EC 1.5.1.3
   Folate + 2 H+ + 2 NADH -> 2 NAD+ + Tetrahydrofolate  (mitochondrial)
   Genes: DFR1

23. Tetrahydrofolate+NAD+<=>Dihydrofolate+NADH+H+ (R00936_C24__mito), EC 1.5.1.3
   NAD+ + Tetrahydrofolate <-> Dihydrofolate + H+ + NADH  (mitochondrial)
   Genes: DFR1

24. Tetrahydrofolate+NADP+<=>Dihydrofolate+NADPH+H+ (R00939_C24__mito), EC 1.5.1.3
   NADP+ + Tetrahydrofolate <-> Dihydrofolate + NADPH + H+  (mitochondrial)
   Genes: DFR1

25. Dihydrofolate+NAD+<=>Folate+NADH+H+ (R02235_C24__mito), EC 1.5.1.3
   Dihydrofolate + NAD+ <-> Folate + H+ + NADH  (mitochondrial)
   Genes: DFR1

26. Tetrahydrofolate+2NADP+<=>Folate+2NADPH+2H+ (R00940_C24__mito), EC 1.5.1.3
   2 NADP+ + Tetrahydrofolate <-> 2 NADPH + Folate + 2 H+  (mitochondrial)
   Genes: DFR1

Genes: ADE8, CAALFM_C404720WA, DFR1, CAALFM_C102020WA, TMP1, MIS11, MIS12, CAALFM_C210460CA, MET13, SHM1, SHM2, ADE17, GCV1